Amino sugar and nucleotide sugar metabolism in Polaromonas naphthalenivorans (strain CJ2)
Subsystem of Path2Models BMID000000141582, a genome-scale metabolic model of Polaromonas naphthalenivorans (strain CJ2). It holds 33 reactions and 36 genes.
The model assigns no subsystems; reactions are grouped by the KEGG pathway of their KEGG reaction, so a group may be only a fragment of its pathway. Arrows are two-way because the pipeline did not curate directions.

1. GDP-L-fucose:NADP+ 4-oxidoreductase (3,5-epimerizing) (MNXR2597_i), EC 1.1.1.271
   H(+) + GDP-4-dehydro-6-deoxy-alpha-D-mannose(2-) + NADPH <-> GDP-beta-L-fucose(2-) + NADP(+)  (intracellular)
   Genes: Pnap_3191

2. UDP-N-acetylmuramate:NADP+ oxidoreductase (MNXR55988_i), EC 1.1.1.158
   H(+) + UDP-N-acetyl-3-O-(1-carboxylatovinyl)-alpha-D-glucosamine + NADPH <-> NADP(+) + UDP-N-acetyl-alpha-D-muramate  (intracellular)
   Genes: Pnap_1081 or MetaCyc_GJ8X_1095_MONOMER

3. CDP-4-dehydro-3,6-dideoxy-D-glucose:NADP+ 3-oxydoreductase (MNXR15327_i), EC 1.17.1.1
   H(+) + CDP-4-dehydro-6-deoxy-D-glucose(2-) + NADPH <-> CDP-4-dehydro-3,6-dideoxy-D-glucose(2-) + H2O + NADP(+)  (intracellular)
   Genes: Pnap_3204

4. CDP-4-dehydro-3,6-dideoxy-D-glucose:NAD+ 3-oxydoreductase (MNXR15326_i), EC 1.17.1.1
   H(+) + NADH(2-) + CDP-4-dehydro-6-deoxy-D-glucose(2-) <-> CDP-4-dehydro-3,6-dideoxy-D-glucose(2-) + H2O + NAD(+)  (intracellular)
   Genes: Pnap_3204

5. UDP-N-acetylmuramate:NADP+ oxidoreductase (MNXR56251_i), EC 1.1.1.158
   H(+) + NADH(2-) + UDP-N-acetyl-3-O-(1-carboxylatovinyl)-alpha-D-glucosamine <-> UDP-N-acetyl-alpha-D-muramate + NAD(+)  (intracellular)
   Genes: Pnap_1081

6. R06894 (MNXR60312_i), EC 1.1.1.-
   H2O + 2 NAD(+) + UDP-N-acetyl-alpha-D-galactosamine <-> 2 H(+) + H(+) + 2 NADH(2-) + UDP-N-2-acetamido-2-deoxy-alpha-D-glucuronate  (intracellular)
   Genes: Pnap_3130

7. UDP-N-acetyl-2-amino-2-deoxy-alpha-D-glucuronate:NAD+ 3-oxidoreductase (MNXR61390_i), EC 1.1.1.-, 1.1.1.335
   H(+) + NADH(2-) + UDP-2-acetamido-2-deoxy-alpha-D-ribo-hex-3-uluronate <-> UDP-N-2-acetamido-2-deoxy-alpha-D-glucuronate + NAD(+)  (intracellular)
   Genes: Pnap_3129

8. GDP-D-mannose:NAD+ 6-oxidoreductase (MNXR6837_i), EC 1.1.1.132
   H2O + 2 NAD(+) + GDP-alpha-D-mannose <-> 3 H(+) + 2 NADH(2-) + GDP-D-mannuronate  (intracellular)
   Genes: MetaCyc_GJ8X_3176_MONOMER

9. UDP-glucose:NAD+ 6-oxidoreductase (MNXR24865_i), EC 1.1.1.22
   H2O + UDP-D-glucose(2-) + 2 NAD(+) <-> 3 H(+) + 2 NADH(2-) + UDP-alpha-D-glucuronate(3-)  (intracellular)
   Genes: MetaCyc_GJ8X_3176_MONOMER

10. GDP-mannose 4,6-hydro-lyase (GDP-4-dehydro-6-deoxy-D-mannose-forming) (MNXR2783_i), EC 4.2.1.47
   H2O + GDP-4-dehydro-6-deoxy-alpha-D-mannose(2-) <-> GDP-alpha-D-mannose  (intracellular)
   Genes: Pnap_3190 or MetaCyc_GJ8X_3237_MONOMER

11. GTP:alpha-D-mannose-1-phosphate guanylyltransferase (MNXR3412_i), EC 2.7.7.13
   H(+) + GTP + alpha-D-mannose 1-phosphate(2-) <-> diphosphate(3-) + GDP-alpha-D-mannose  (intracellular)
   Genes: Pnap_3192

12. GDP:D-mannose-1-phosphate guanylyltransferase (MNXR55693_i), EC 2.7.7.22
   H(+) + GDP-alpha-D-mannose + phosphate <-> H(+) + GDP(2-) + alpha-D-mannose 1-phosphate(2-)  (intracellular)
   Genes: Pnap_3192 or MetaCyc_GJ8X_3239_MONOMER

13. D-mannose 6-phosphate 1,6-phosphomutase (MNXR4351_i), EC 5.4.2.8
   alpha-D-mannose 1-phosphate(2-) <-> D-mannopyranose 6-phosphate(2-)  (intracellular)
   Genes: Pnap_1108 or MetaCyc_GJ8X_1127_MONOMER

14. D-mannose-6-phosphate aldose-ketose-isomerase (MNXR35641_i), EC 5.3.1.8
   beta-D-fructofuranose 6-phosphate(2-) <-> D-mannopyranose 6-phosphate(2-)  (intracellular)
   Genes: Pnap_3192

15. UTP:alpha-D-glucose-1-phosphate uridylyltransferase (MNXR37123_i), EC 2.7.7.9
   H(+) + diphosphate(3-) + UDP-D-glucose(2-) <-> H(+) + UTP (3-) + alpha-D-glucose 1-phosphate(2-)  (intracellular)
   Genes: Pnap_3175 or MetaCyc_GJ8X_3222_MONOMER

16. alpha-D-Glucose 1-phosphate 1,6-phosphomutase (MNXR34277_i), EC 5.4.2.10, 5.4.2.2, 5.4.2.5, 5.4.2.6, 5.4.2.8
   alpha-D-glucose 6-phosphate(2-) <-> alpha-D-glucose 1-phosphate(2-)  (intracellular)
   Genes: Pnap_4496 or MetaCyc_GJ8X_4550_MONOMER

17. ATP:alpha-D-glucose-1-phosphate adenylyltransferase (MNXR33815_i), EC 2.7.7.27
   H(+) + ATP + alpha-D-glucose 1-phosphate(2-) <-> diphosphate(3-) + ADP-D-glucose  (intracellular)
   Genes: Pnap_1106 or MetaCyc_GJ8X_1125_MONOMER

18. UTP:N-acetyl-alpha-D-glucosamine-1-phosphate uridylyltransferase (MNXR5200_i), EC 2.7.7.23
   H(+) + diphosphate(3-) + UDP-N-acetyl-alpha-D-glucosamine(2-) <-> H(+) + UTP (3-) + N-acetyl-alpha-D-glucosamine 1-phosphate(2-)  (intracellular)
   Genes: Pnap_0533 or MetaCyc_GJ8X_540_MONOMER

19. Acetyl-CoA:D-glucosamine-1-phosphate N-acetyltransferase (MNXR2417_i), EC 2.3.1.157
   H(+) + CoA + N-acetyl-alpha-D-glucosamine 1-phosphate(2-) <-> acetyl-CoA(4-) + alpha-D-glucosamine 1-phosphate(1-)  (intracellular)
   Genes: Pnap_0533 or MetaCyc_GJ8X_540_MONOMER

20. acetyl-CoA:UDP-2-acetamido-3-amino-2,3-dideoxy-alpha-D-glucuronate 3-N-acetyltransferase (MNXR57324_i), EC 2.3.1.201, 2.3.1.-
   H(+) + CoA + UDP-2,3-diacetamido-2,3-dideoxy-alpha-D-glucuronate <-> acetyl-CoA(4-) + UDP-2-acetamido-3-amino-2,3-dideoxy-alpha-D-glucuronate  (intracellular)
   Genes: Pnap_3128

21. UDP-2-acetamido-3-amino-2,3-dideoxy-alpha-D-glucuronate:2-oxoglutarate aminotransferase (MNXR61391_i), EC 2.6.1.-, 2.6.1.98
   2-oxoglutarate + UDP-2-acetamido-3-amino-2,3-dideoxy-alpha-D-glucuronate <-> UDP-2-acetamido-2-deoxy-alpha-D-ribo-hex-3-uluronate + L-glutamate  (intracellular)
   Genes: Pnap_3126

22. L-glutamine:D-fructose-6-phosphate isomerase (deaminating) (MNXR37162_i), EC 2.6.1.16
   L-glutamine zwitterion + beta-D-fructofuranose 6-phosphate(2-) <-> 2-ammonio-2-deoxy-D-glucopyranose 6-phosphate(1-) + L-glutamate  (intracellular)
   Genes: Pnap_0536 or MetaCyc_GJ8X_543_MONOMER

23. D-Glucosamine 1-phosphate 1,6-phosphomutase (MNXR4183_i), EC 5.4.2.10, 5.4.2.2
   alpha-D-glucosamine 1-phosphate(1-) <-> 2-ammonio-2-deoxy-D-glucopyranose 6-phosphate(1-)  (intracellular)
   Genes: Pnap_2609 or MetaCyc_GJ8X_2645_MONOMER

24. D-glucosamine-6-phosphate aminohydrolase (ketol isomerizing) (MNXR37125_i), EC 3.5.99.6
   H2O + 2-ammonio-2-deoxy-D-glucopyranose 6-phosphate(1-) <-> NH4(+) + beta-D-fructofuranose 6-phosphate(2-)  (intracellular)
   Genes: Pnap_0536

25. alpha-D-Glucose 6-phosphate ketol-isomerase (MNXR35757_i), EC 5.3.1.9
   beta-D-fructofuranose 6-phosphate(2-) <-> alpha-D-glucose 6-phosphate(2-)  (intracellular)
   Genes: Pnap_0655 or MetaCyc_GJ8X_662_MONOMER

26. ATP:alpha-D-glucose 6-phosphotransferase (MNXR14890_i), EC 2.7.1.1, 2.7.1.2
   H(+) + alpha-D-glucose 6-phosphate(2-) + ADP <-> ATP + alpha-D-glucose  (intracellular)
   Genes: Pnap_3695

27. Polyphosphate:D-glucose 6-phosphotransferase (MNXR14977_i), EC 2.7.1.63
   an oligophosphate + alpha-D-glucose <-> an oligophosphate + alpha-D-glucose 6-phosphate(2-)  (intracellular)
   Genes: Pnap_3695

28. ATP:D-fructose 6-phosphotransferase (MNXR35952_i), EC 2.7.1.1, 2.7.1.4
   H(+) + ADP + beta-D-fructofuranose 6-phosphate(2-) <-> beta-D-fructofuranose + ATP  (intracellular)
   Genes: Pnap_2601

29. UDP-glucose:alpha-D-galactose-1-phosphate uridylyltransferase (MNXR56013_i), EC 2.7.7.12
   alpha-D-galactose 1-phosphate(2-) + UDP-D-glucose(2-) <-> alpha-D-glucose 1-phosphate(2-) + UDP-alpha-D-galactose  (intracellular)

30. UDP-glucose 4-epimerase (MNXR55998_i), EC 5.1.3.2
   UDP-D-glucose(2-) <-> UDP-alpha-D-galactose  (intracellular)
   Genes: Pnap_1059 or MetaCyc_GJ8X_1072_MONOMER

31. Phosphoenolpyruvate:UDP-N-acetyl-D-glucosamine 1-carboxyvinyl-transferase (MNXR55980_i), EC 2.5.1.7
   UDP-N-acetyl-alpha-D-glucosamine(2-) + phosphoenolpyruvate <-> UDP-N-acetyl-3-O-(1-carboxylatovinyl)-alpha-D-glucosamine + phosphate  (intracellular)
   Genes: Pnap_0694 or MetaCyc_GJ8X_701_MONOMER

32. chitobiose N-acetylglucosaminohydrolase (MNXR5635_i), EC 3.2.1.52
   N,N'-diacetylchitobiose + H2O <-> 2 N-acetyl-D-glucosamine  (intracellular)
   Genes: Pnap_3056

33. N-acetylmuramate 6-phosphate hydro-lyase (N-acetyl-D-glucosamine 6-phosphate forming) (MNXR393_i), EC 4.2.1.126
   (R)-lactate + N-acetyl-D-glucosamine 6-phosphate <-> N-acetyl-beta-muramate 6-phosphate + H2O  (intracellular)